AGORA2 Staphylococcus epidermidis NIH05003: Glycerophospholipid metabolism (part 2 of 2)
Organism: Staphylococcus epidermidis NIH05003
174 reactions and 69 genes.

reaction | equation | compartment | EC | gene rule | PMID
isohexadecanoyl-phosphatidate cytidylyltransferase | CTP + H+ + 1,2-diisohexadecanoyl-sn-glycerol 3-phosphate (14-methyl-pentadecanoyl, iso-C16) => CDP-1,2-diisohexadecanoylglycerol (14-methyl-pentadecanoyl, iso-C16) + Diphosphate | cytosol | 2.7.7.41 | HMPREF1388_RS08165 or EQW00_RS07940 | -
isohexadecanoyl-CDPdiacylglycerolsn-glycerol-3-phosphate 3-phosphatidyltransferase | CDP-1,2-diisohexadecanoylglycerol (14-methyl-pentadecanoyl, iso-C16) + Glycerol 3-phosphate => CMP + H+ + Phosphatidylglycerophosphate (14-methylpentadecanoyl, iso-C16) | cytosol | 2.7.8.5 | pgsA or HMPREF1388_RS08055 | -
isoheptadecanoyl-glycerol-3-phosphate O-acyltransferase | Glycerol 3-phosphate + fa11coa, Iso-C17:0 CoA Isoheptadecanoyl-CoA => 1-isoheptadecanoyl-sn-glycerol 3-phosphate (15-methyl-hexadecanoyl, iso-C17) + CoA | cytosol | 2.3.1.15 | plsY or (HMPREF1388_RS08320 and HMPREF1388_RS07715) | -
isoheptadecanoyl-1-acylglycerol-3-phosphate O-acyltransferase | 1-isoheptadecanoyl-sn-glycerol 3-phosphate (15-methyl-hexadecanoyl, iso-C17) + fa11coa, Iso-C17:0 CoA Isoheptadecanoyl-CoA => CoA + 1,2-diisoheptadecanoyl-sn-glycerol 3-phosphate (15-methyl-hexadecanoyl, iso-C17) | cytosol | 2.3.1.51 | EQW00_RS05675 or HMPREF1388_RS05970 | -
isoheptadecanoyl-phosphatidate cytidylyltransferase | CTP + H+ + 1,2-diisoheptadecanoyl-sn-glycerol 3-phosphate (15-methyl-hexadecanoyl, iso-C17) => CDP-1,2-diisoheptadecanoylglycerol (15-methyl-hexadecanoyl, iso-C17) + Diphosphate | cytosol | 2.7.7.41 | HMPREF1388_RS08165 or EQW00_RS07940 | -
isoheptadecanoyl-CDPdiacylglycerolsn-glycerol-3-phosphate 3-phosphatidyltransferase | CDP-1,2-diisoheptadecanoylglycerol (15-methyl-hexadecanoyl, iso-C17) + Glycerol 3-phosphate => CMP + H+ + Phosphatidylglycerophosphate (15-methyl-hexadecanoyl, iso-C17) | cytosol | 2.7.8.5 | pgsA or HMPREF1388_RS08055 | -
isoheptadecanoyl-Phosphatidylglycerophosphate phosphohydrolase | H2O + Phosphatidylglycerophosphate (15-methyl-hexadecanoyl, iso-C17) => Phosphatidylglycerol (15-methyl-hexadecanoyl, iso-C17) + phosphate | cytosol | 3.1.3.27 | - | -
isoheptadecanoyl-CDPdiacylglycerol-serine O-phosphatidyltransferase | CDP-1,2-diisoheptadecanoylglycerol (15-methyl-hexadecanoyl, iso-C17) + L-serine => CMP + H+ + Phosphatidylserine (15-methyl-hexadecanoyl, iso-C17) | cytosol | 2.7.8.8 | - | -
isoheptadecanoyl-phosphatidylserine decarboxylase | H+ + Phosphatidylserine (15-methyl-hexadecanoyl, iso-C17) => CO2 + Phosphatidylethanolamine (15-methyl-hexadecanoyl, iso-C17) | cytosol | 4.1.1.65 | - | -
isoheptadecanoyl-phosphatidic acid phosphatase | H2O + 1,2-diisoheptadecanoyl-sn-glycerol 3-phosphate (15-methyl-hexadecanoyl, iso-C17) => 1,2-Diisoheptadecanoyl-sn-glycerol + phosphate | cytosol | 3.1.3.4 | - | -
isoheptadecanoyl-Diacylglycerol kinase | 1,2-Diisoheptadecanoyl-sn-glycerol + ATP => ADP + H+ + 1,2-diisoheptadecanoyl-sn-glycerol 3-phosphate (15-methyl-hexadecanoyl, iso-C17) | cytosol | 2.7.1.107 | WP_001830377.1 or HMPREF1388_RS06690 or EQW00_RS06400 | -
glycerol-3-phosphate cytidylyltransferase | CTP + Glycerol 3-phosphate + H+ => CDPglycerol + Diphosphate | cytosol | 2.7.7.39 | tagD or HMPREF1388_RS10640 | -
Glycerol-3-Phosphate Dehydrogenase (NAD) | Glycerol 3-phosphate + NAD+ <=> Dihydroxyacetone phosphate + H+ + NADH | cytosol | 1.1.1.94 | HMPREF1388_RS07130 or HMPREF1388_RS07130 | -
Alkaline Phosphatase | Dihydroxyacetone phosphate + H2O => glycerone + phosphate | cytosol | 3.1.3.1 | uptA or WP_002437984.1 or HMPREF1388_RS03500 | -
glycerol-3-phosphate dehydrogenase (NADP) | Glycerol 3-phosphate + NADP+ => Dihydroxyacetone phosphate + H+ + NADPH | cytosol | 1.1.1.94 | HMPREF1388_RS07130 or HMPREF1388_RS07130 | -
glycerol-3-phosphate dehydrogenase (ubiquinone-8) | Glycerol 3-phosphate + Ubiquinone-8 => Dihydroxyacetone phosphate + Ubiquinol-8 | cytosol | 1.1.99.5 | HMPREF1388_RS07965 or EQW00_RS07740 | -
glycerol-3-phosphate dehydrogenase (menaquinone-8) | Glycerol 3-phosphate + Menaquinone 8 => Dihydroxyacetone phosphate + Menaquinol 8 | cytosol | 1.1.99.5 | HMPREF1388_RS07965 or EQW00_RS07740 | -
glycerol-3-phosphate dehydrogenase (demethylmenaquinone-8) | 2-Demethylmenaquinone 8 + Glycerol 3-phosphate => 2-Demethylmenaquinol 8 + Dihydroxyacetone phosphate | cytosol | 1.1.99.5 | HMPREF1388_RS07965 or EQW00_RS07740 | -
glycerol 3 phosphate dehydrogenase FAD irreversible | FAD + Glycerol 3-phosphate => Dihydroxyacetone phosphate + FADH2 | cytosol | - | HMPREF1388_RS07965 or EQW00_RS07740 | -
Phosphatidylserine syntase (n-C18:0) | CDP-1,2-dioctadecanoylglycerol + L-serine => CMP + H+ + phosphatidylserine (dioctadecanoyl, n-C18:0) | cytosol | 2.7.8.8 | - | -
Phosphatidylserine decarboxylase (n-C18:0) | H+ + phosphatidylserine (dioctadecanoyl, n-C18:0) => CO2 + phosphatidylethanolamine (dioctadecanoyl, n-C18:0) | cytosol | 4.1.1.65 | - | -
anteisopentadecanoyl-UDP-glucosyltransferase (monoglucosyl) | 1,2-Dianteisopentadecanoyl-sn-glycerol + UDPglucose <=> H+ + Monoglucosyl-1,2 dianteisopentadecanoylglycerol + UDP | cytosol | - | HMPREF1388_RS09240 | -
anteisopentadecanoyl-UDP-glucosyltransferase (diglucosyl) | Monoglucosyl-1,2 dianteisopentadecanoylglycerol + UDPglucose <=> Diglucosyl-1,2 dianteisopentadecanoylglycerol + H+ + UDP | cytosol | - | HMPREF1388_RS09240 | -
N-Acyl-L-amino-acid amidohydrolase | N-Acyl-L-amino acid + H2O <=> R total + H+ + L-2-Amino acid | cytosol | - | WP_002500478.1 or EQW00_RS01085 | -
1,2-Diacyl-3-beta-D-galactosyl-sn-glycerol acylhydrolase | D-Galactosyldiacylglycerol + 2 H2O <=> Galactosylglycerol + 2 R total + 2 H+ | cytosol | - | HMPREF1388_RS03960 or HMPREF1388_RS03790 | -
6-carboxyhexanoate-CoA ligase | ATP + CoA + Pimelate => AMP + Pimeloyl-CoA + Diphosphate | cytosol | 6.2.1.14 | - | -
CTP:D-fructose-6-phosphate 1-phosphotransferase | CTP + D-Fructose 6-phosphate <=> CDP + D-Fructose 1,6-bisphosphate + H+ | cytosol | - | HMPREF1388_RS11065 or HMPREF1388_RS11060 or WP_002456016.1 | -
diacylglycerol kinase (n-C12:0) | 1,2-Diacyl-sn-glycerol (didodecanoyl, n-C12:0) + ATP => ADP + H+ + 1,2-didodecanoyl-sn-glycerol 3-phosphate | cytosol | 2.7.1.107 | EQW00_RS06400 or HMPREF1388_RS06690 or WP_001830377.1 | -
diacylglycerol kinase (n-C14:0) | 1,2-Diacyl-sn-glycerol (ditetradecanoyl, n-C14:0) + ATP => ADP + H+ + 1,2-ditetradecanoyl-sn-glycerol 3-phosphate | cytosol | 2.7.1.107 | WP_001830377.1 or HMPREF1388_RS06690 or EQW00_RS06400 | -
diacylglycerol kinase (n-C14:1) | 1,2-Diacyl-sn-glycerol (ditetradec-7-enoyl, n-C14:1) + ATP => ADP + H+ + 1,2-ditetradec-7-enoyl-sn-glycerol 3-phosphate | cytosol | 2.7.1.107 | EQW00_RS06400 or HMPREF1388_RS06690 or WP_001830377.1 | -
diacylglycerol kinase (n-C16:0) | 1,2-Diacyl-sn-glycerol (dihexadecanoyl, n-C16:0) + ATP => ADP + H+ + 1,2-dihexadecanoyl-sn-glycerol 3-phosphate | cytosol | 2.7.1.107 | EQW00_RS06400 or HMPREF1388_RS06690 or WP_001830377.1 | -
diacylglycerol kinase (n-C16:1) | 1,2-Diacyl-sn-glycerol (dihexadec-9-enoyl, n-C16:1) + ATP => ADP + H+ + 1,2-dihexadec-9-enoyl-sn-glycerol 3-phosphate | cytosol | 2.7.1.107 | WP_001830377.1 or EQW00_RS06400 or HMPREF1388_RS06690 | -
diacylglycerol kinase (n-C18:1) | 1,2-Diacyl-sn-glycerol (dioctadec-11-enoyl, n-C18:1) + ATP => ADP + H+ + 1,2-dioctadec-11-enoyl-sn-glycerol 3-phosphate | cytosol | 2.7.1.107 | WP_001830377.1 or HMPREF1388_RS06690 or EQW00_RS06400 | -
Ethanolamine-Phosphate Cytidylyltransferase | (2-Aminoethyl)phosphonate + CTP + H+ => CMP-2-aminoethylphosphonate + Diphosphate | cytosol | 2.7.7.14 | HMPREF1388_RS06565 | -
Glycerophosphodiester Phosphodiesterase (Glycerophosphocholine) | sn-Glycero-3-phosphocholine + H2O => Choline + Glycerol 3-phosphate + H+ | cytosol | 3.1.4.2, 3.1.4.46 | (EQW00_RS05705 or HMPREF1388_RS06000 or HMPREF1388_RS08735 or EQW00_RS08535 or WP_002439066.1) or HMPREF1388_RS09490 | -
Choline dehydrogenase (NADP) | Choline + NADP+ <=> betaine aldehyde + H+ + NADPH | cytosol | - | WP_000857159.1 or HMPREF1388_RS10200 or HMPREF1388_RS10815 or WP_002500600.1 or WP_002484496.1 or WP_001829310.1 or HMPREF1388_RS04490 | -
Choline Kinase | ATP + Choline => ADP + choline phosphate(1-) + H+ | cytosol | 2.7.1.32 | HMPREF1388_RS10905 or WP_002438735.1 | -
Phosphatidylcholine:Sterol O-Acyltransferase | cholesterol + Phosphatidylcholine => lysophosphatidylcholine + cholesterol ester | cytosol | 2.3.1.43 | HMPREF1388_RS04235 or WP_002500517.1 | -
Lysolecithin 2,3-acylmutase | 2-Acyl-Sn-Glycero-3-Phosphocholine <=> lysophosphatidylcholine | cytosol | - | glmM or HMPREF1388_RS02790 or HMPREF1388_RS00445 | -
Lysoplasmalogen Ethanolamine Phosphohydrolase | 1-(1-Alkenyl)-Sn-Glycero-3-Phosphoethanolamine + H2O => 1-(1-Alkenyl)-Sn-Glycerol + O-phosphonatoethanaminium(1-) + H+ | cytosol | 3.1.4.38 | WP_010959371.1 | -
Phosphoethanolamine Cytidyltransferase | CTP + O-phosphonatoethanaminium(1-) + H+ => CDP-ethanolamine(1-) + Diphosphate | cytosol | 2.7.7.14 | HMPREF1388_RS06565 | -
Alkyl Acylglycerol Phosphoethanolamine Transferase | 1-alkyl 2-acylglycerol + CDP-ethanolamine(1-) + H+ => 1-alkyl 2-acylglycerol 3-phosphoethanolamine + CMP + H2O | cytosol | - | HMPREF1388_RS08550 or WP_002446226.1 | -
S-Adenosyl-L-Methionine:Ethanolamine-Phosphate N-Methyltransferase | S-Adenosyl-L-methionine + O-phosphonatoethanaminium(1-) <=> N-methylethanolaminium phosphate(1-) + S-Adenosyl-L-homocysteine + H+ | cytosol | 2.1.1.103 | cobA | -
CTP:N-methylethanolamine-phosphate cytidylyltransferase | N-methylethanolaminium phosphate(1-) + CTP + H+ <=> CDP-N-methylethanolamine + Diphosphate | cytosol | - | EQW00_RS11040 or HMPREF1388_RS11090 | -
anteisopentadecanoyl-Diacylglycerol kinase | 1,2-Dianteisopentadecanoyl-sn-glycerol + ATP => ADP + H+ + 1,2-dianteisopentadecanoyl-sn-glycerol 3-phosphate (12-methyl-tetradecanoyl, anteiso-C15) | cytosol | 2.7.1.107 | WP_001830377.1 or EQW00_RS06400 or HMPREF1388_RS06690 | -
isohexadecanoyl-Diacylglycerol kinase | 1,2-Diisohexadecanoyl-sn-glycerol + ATP => ADP + H+ + 1,2-diisohexadecanoyl-sn-glycerol 3-phosphate (14-methyl-pentadecanoyl, iso-C16) | cytosol | 2.7.1.107 | WP_001830377.1 or HMPREF1388_RS06690 or EQW00_RS06400 | -
isopentadecanoyl-Diacylglycerol kinase | 1,2-Diisopentadecanoyl-sn-glycerol + ATP => ADP + H+ + 1,2-diisopentadecanoyl-sn-glycerol 3-phosphate (13-methyl-tetradecanoyl, iso-C15) | cytosol | 2.7.1.107 | HMPREF1388_RS06690 or EQW00_RS06400 or WP_001830377.1 | -
isotetradecanoyl-Diacylglycerol kinase | 1,2-Diisotetradecanoyl-sn-glycerol + ATP => ADP + H+ + 1,2-diisotetradecanoyl-sn-glycerol 3-phosphate (12-methyl-tridecanoyl, iso-C14) | cytosol | 2.7.1.107 | WP_001830377.1 or HMPREF1388_RS06690 or EQW00_RS06400 | -
Lysophospholipase L1 (2-acylglycerophosphoethanolamine, n-C12:0) | 1-Acyl-sn-glycero-3-phosphoethanolamine (n-C12:0) + H2O => laurate + sn-Glycero-3-phosphoethanolamine + H+ | cytosol | 3.1.1.5 | HMPREF1388_RS07960 or EQW00_RS07735 or WP_000558975.1 or HMPREF1388_RS05815 or WP_002484455.1 or HMPREF1388_RS04410 | -
Glycerophosphodiester phosphodiesterase (Glycerophosphoethanolamine) | sn-Glycero-3-phosphoethanolamine + H2O => Ethanolamine + Glycerol 3-phosphate + H+ | cytosol | 3.1.4.46 | (HMPREF1388_RS06000 or HMPREF1388_RS08735 or EQW00_RS08535 or WP_002439066.1 or EQW00_RS05705) or HMPREF1388_RS09490 | -
Lysophospholipase L1 (2-acylglycerophosphoethanolamine, n-C14:0) | 1-Acyl-sn-glycero-3-phosphoethanolamine (n-C14:0) + H2O => sn-Glycero-3-phosphoethanolamine + H+ + tetradecanoate (n-C14:0) | cytosol | 3.1.1.5 | EQW00_RS07735 or HMPREF1388_RS07960 or HMPREF1388_RS04410 or WP_002484455.1 or HMPREF1388_RS05815 or WP_000558975.1 | -
Lysophospholipase L1 (2-acylglycerophosphoethanolamine, n-C14:1) | 1-Acyl-sn-glycero-3-phosphoethanolamine (n-C14:1) + H2O => sn-Glycero-3-phosphoethanolamine + H+ + tetradecenoate (n-C14:1) | cytosol | 3.1.1.5 | EQW00_RS07735 or HMPREF1388_RS07960 or WP_000558975.1 or HMPREF1388_RS04410 or WP_002484455.1 or HMPREF1388_RS05815 | -
Lysophospholipase L1 (2-acylglycerophosphoethanolamine, n-C16:0) | 1-Acyl-sn-glycero-3-phosphoethanolamine (n-C16:0) + H2O => sn-Glycero-3-phosphoethanolamine + H+ + Hexadecanoate (n-C16:0) | cytosol | 3.1.1.5 | HMPREF1388_RS05815 or WP_002484455.1 or HMPREF1388_RS04410 or WP_000558975.1 or EQW00_RS07735 or HMPREF1388_RS07960 | -
Lysophospholipase L1 (2-acylglycerophosphoethanolamine, n-C16:1) | 1-Acyl-sn-glycero-3-phosphoethanolamine (n-C16:1) + H2O => sn-Glycero-3-phosphoethanolamine + H+ + Hexadecenoate (n-C16:1) | cytosol | 3.1.1.5 | HMPREF1388_RS07960 or EQW00_RS07735 or WP_000558975.1 or HMPREF1388_RS04410 or WP_002484455.1 or HMPREF1388_RS05815 | -
Lysophospholipase L1 (2-acylglycerophosphoethanolamine, n-C18:0) | 1-Acyl-sn-glycero-3-phosphoethanolamine (n-C18:0) + H2O => sn-Glycero-3-phosphoethanolamine + H+ + octadecanoate (n-C18:0) | cytosol | 3.1.1.5 | EQW00_RS07735 or HMPREF1388_RS07960 or WP_002484455.1 or HMPREF1388_RS04410 or HMPREF1388_RS05815 or WP_000558975.1 | -
Lysophospholipase L1 (2-acylglycerophosphoethanolamine, n-C18:1) | 1-Acyl-sn-glycero-3-phosphoethanolamine (n-C18:1) + H2O => sn-Glycero-3-phosphoethanolamine + H+ + octadecenoate (n-C18:1) | cytosol | 3.1.1.5 | WP_000558975.1 or WP_002484455.1 or HMPREF1388_RS05815 or HMPREF1388_RS04410 or HMPREF1388_RS07960 or EQW00_RS07735 | -
Lysophospholipase L1 (2-acylglycerophosphoglycerol, n-C12:0) | 1-Acyl-sn-glycero-3-phosphoglycerol (n-C12:0) + H2O => laurate + Glycerophosphoglycerol + H+ | cytosol | 3.1.1.5 | WP_000558975.1 or WP_002484455.1 or HMPREF1388_RS04410 or HMPREF1388_RS05815 or HMPREF1388_RS07960 or EQW00_RS07735 | -
Glycerophosphodiester phosphodiesterase (Glycerophosphoglycerol) | Glycerophosphoglycerol + H2O => Glycerol 3-phosphate + Glycerol + H+ | cytosol | 3.1.4.46 | (EQW00_RS05705 or HMPREF1388_RS06000 or HMPREF1388_RS08735 or EQW00_RS08535 or WP_002439066.1) or HMPREF1388_RS09490 | -
Lysophospholipase L1 (2-acylglycerophosphoglycerol, n-C14:0) | 1-Acyl-sn-glycero-3-phosphoglycerol (n-C14:0) + H2O => Glycerophosphoglycerol + H+ + tetradecanoate (n-C14:0) | cytosol | 3.1.1.5 | HMPREF1388_RS05815 or WP_002484455.1 or HMPREF1388_RS04410 or WP_000558975.1 or EQW00_RS07735 or HMPREF1388_RS07960 | -
Lysophospholipase L1 (2-acylglycerophosphoglycerol, n-C14:1) | 1-Acyl-sn-glycero-3-phosphoglycerol (n-C14:1) + H2O => Glycerophosphoglycerol + H+ + tetradecenoate (n-C14:1) | cytosol | 3.1.1.5 | EQW00_RS07735 or HMPREF1388_RS07960 or WP_000558975.1 or HMPREF1388_RS04410 or WP_002484455.1 or HMPREF1388_RS05815 | -
Lysophospholipase L1 (2-acylglycerophosphoglycerol, n-C16:0) | 1-Acyl-sn-glycero-3-phosphoglycerol (n-C16:0) + H2O => Glycerophosphoglycerol + H+ + Hexadecanoate (n-C16:0) | cytosol | 3.1.1.5 | HMPREF1388_RS05815 or WP_002484455.1 or HMPREF1388_RS04410 or WP_000558975.1 or EQW00_RS07735 or HMPREF1388_RS07960 | -
Lysophospholipase L1 (2-acylglycerophosphoglycerol, n-C16:1) | 1-Acyl-sn-glycero-3-phosphoglycerol (n-C16:1) + H2O => Glycerophosphoglycerol + H+ + Hexadecenoate (n-C16:1) | cytosol | 3.1.1.5 | HMPREF1388_RS07960 or EQW00_RS07735 or HMPREF1388_RS04410 or WP_002484455.1 or HMPREF1388_RS05815 or WP_000558975.1 | -
Lysophospholipase L1 (2-acylglycerophosphoglycerol, n-C18:0) | 1-Acyl-sn-glycero-3-phosphoglycerol (n-C18:0) + H2O => Glycerophosphoglycerol + H+ + octadecanoate (n-C18:0) | cytosol | 3.1.1.5 | WP_000558975.1 or HMPREF1388_RS04410 or WP_002484455.1 or HMPREF1388_RS05815 or EQW00_RS07735 or HMPREF1388_RS07960 | -
Lysophospholipase L1 (2-acylglycerophosphoglycerol, n-C18:1) | 1-Acyl-sn-glycero-3-phosphoglycerol (n-C18:1) + H2O => Glycerophosphoglycerol + H+ + octadecenoate (n-C18:1) | cytosol | 3.1.1.5 | WP_002484455.1 or HMPREF1388_RS05815 or HMPREF1388_RS04410 or WP_000558975.1 or HMPREF1388_RS07960 or EQW00_RS07735 | -
Lysophospholipase L2 (2-acylglycerophosphotidate, n-C12:0) | 2-dodecanoyl-sn-glycerol 3-phosphate + H2O => laurate + Glycerol 3-phosphate + 2 H+ | cytosol | 3.1.1.5 | HMPREF1388_RS04410 or WP_002484455.1 or HMPREF1388_RS05815 or WP_000558975.1 or EQW00_RS07735 or HMPREF1388_RS07960 | -
Lysophospholipase L2 (2-acylglycerophosphotidate, n-C14:0) | 2-tetradecanoyl-sn-glycerol 3-phosphate + H2O => Glycerol 3-phosphate + 2 H+ + tetradecanoate (n-C14:0) | cytosol | 3.1.1.5 | EQW00_RS07735 or HMPREF1388_RS07960 or HMPREF1388_RS04410 or WP_002484455.1 or HMPREF1388_RS05815 or WP_000558975.1 | -
Lysophospholipase L2 (2-acylglycerophosphotidate, n-C14:1) | 2-tetradec-7-enoyl-sn-glycerol 3-phosphate + H2O => Glycerol 3-phosphate + 2 H+ + tetradecenoate (n-C14:1) | cytosol | 3.1.1.5 | HMPREF1388_RS07960 or EQW00_RS07735 or WP_000558975.1 or HMPREF1388_RS05815 or WP_002484455.1 or HMPREF1388_RS04410 | -
Lysophospholipase L2 (2-acylglycerophosphotidate, n-C16:0) | 2-hexadecanoyl-sn-glycerol 3-phosphate + H2O => Glycerol 3-phosphate + 2 H+ + Hexadecanoate (n-C16:0) | cytosol | 3.1.1.5 | WP_000558975.1 or HMPREF1388_RS04410 or WP_002484455.1 or HMPREF1388_RS05815 or EQW00_RS07735 or HMPREF1388_RS07960 | -
Lysophospholipase L2 (2-acylglycerophosphotidate, n-C16:1) | 2-hexadec-9-enoyl-sn-glycerol 3-phosphate + H2O => Glycerol 3-phosphate + 2 H+ + Hexadecenoate (n-C16:1) | cytosol | 3.1.1.5 | WP_000558975.1 or WP_002484455.1 or HMPREF1388_RS05815 or HMPREF1388_RS04410 or EQW00_RS07735 or HMPREF1388_RS07960 | -
Lysophospholipase L2 (2-acylglycerophosphotidate, n-C18:0) | 2-octadecanoyl-sn-glycerol 3-phosphate + H2O => Glycerol 3-phosphate + 2 H+ + octadecanoate (n-C18:0) | cytosol | 3.1.1.5 | EQW00_RS07735 or HMPREF1388_RS07960 or WP_000558975.1 or WP_002484455.1 or HMPREF1388_RS05815 or HMPREF1388_RS04410 | -
Lysophospholipase L2 (2-acylglycerophosphotidate, n-C18:1) | 2-octadec-11-enoyl-sn-glycerol 3-phosphate + H2O => Glycerol 3-phosphate + 2 H+ + octadecenoate (n-C18:1) | cytosol | 3.1.1.5 | WP_002484455.1 or HMPREF1388_RS05815 or HMPREF1388_RS04410 or WP_000558975.1 or HMPREF1388_RS07960 or EQW00_RS07735 | -
Lysophospholipase L2 (2-acylglycerophosphoethanolamine, n-C12:0) | 2-Acyl-sn-glycero-3-phosphoethanolamine (n-C12:0) + H2O => laurate + sn-Glycero-3-phosphoethanolamine + H+ | cytosol | 3.1.1.5 | HMPREF1388_RS04410 or WP_002484455.1 or HMPREF1388_RS05815 or WP_000558975.1 or HMPREF1388_RS07960 or EQW00_RS07735 | -
Lysophospholipase L2 (2-acylglycerophosphoethanolamine, n-C14:0) | 2-Acyl-sn-glycero-3-phosphoethanolamine (n-C14:0) + H2O => sn-Glycero-3-phosphoethanolamine + H+ + tetradecanoate (n-C14:0) | cytosol | 3.1.1.5 | HMPREF1388_RS07960 or EQW00_RS07735 or WP_000558975.1 or WP_002484455.1 or HMPREF1388_RS04410 or HMPREF1388_RS05815 | -
Lysophospholipase L2 (2-acylglycerophosphoethanolamine, n-C14:1) | 2-Acyl-sn-glycero-3-phosphoethanolamine (n-C14:1) + H2O => sn-Glycero-3-phosphoethanolamine + H+ + tetradecenoate (n-C14:1) | cytosol | 3.1.1.5 | HMPREF1388_RS07960 or EQW00_RS07735 or WP_000558975.1 or WP_002484455.1 or HMPREF1388_RS05815 or HMPREF1388_RS04410 | -
Lysophospholipase L2 (2-acylglycerophosphoethanolamine, n-C16:0) | 2-Acyl-sn-glycero-3-phosphoethanolamine (n-C16:0) + H2O => sn-Glycero-3-phosphoethanolamine + H+ + Hexadecanoate (n-C16:0) | cytosol | 3.1.1.5 | HMPREF1388_RS05815 or WP_002484455.1 or HMPREF1388_RS04410 or WP_000558975.1 or HMPREF1388_RS07960 or EQW00_RS07735 | -
Lysophospholipase L2 (2-acylglycerophosphoethanolamine, n-C16:1) | 2-Acyl-sn-glycero-3-phosphoethanolamine (n-C16:1) + H2O => sn-Glycero-3-phosphoethanolamine + H+ + Hexadecenoate (n-C16:1) | cytosol | 3.1.1.5 | HMPREF1388_RS07960 or EQW00_RS07735 or WP_000558975.1 or WP_002484455.1 or HMPREF1388_RS05815 or HMPREF1388_RS04410 | -
Lysophospholipase L2 (2-acylglycerophosphoethanolamine, n-C18:0) | 2-Acyl-sn-glycero-3-phosphoethanolamine (n-C18:0) + H2O => sn-Glycero-3-phosphoethanolamine + H+ + octadecanoate (n-C18:0) | cytosol | 3.1.1.5 | WP_000558975.1 or WP_002484455.1 or HMPREF1388_RS04410 or HMPREF1388_RS05815 or EQW00_RS07735 or HMPREF1388_RS07960 | -
Lysophospholipase L2 (2-acylglycerophosphoethanolamine, n-C18:1) | 2-Acyl-sn-glycero-3-phosphoethanolamine (n-C18:1) + H2O => sn-Glycero-3-phosphoethanolamine + H+ + octadecenoate (n-C18:1) | cytosol | 3.1.1.5 | HMPREF1388_RS07960 or EQW00_RS07735 or WP_002484455.1 or HMPREF1388_RS05815 or HMPREF1388_RS04410 or WP_000558975.1 | -
Lysophospholipase L2 (2-acylglycerophosphoglycerol, n-C12:0) | 2-Acyl-sn-glycero-3-phosphoglycerol (n-C12:0) + H2O => laurate + Glycerophosphoglycerol + H+ | cytosol | 3.1.1.5 | HMPREF1388_RS07960 or EQW00_RS07735 or WP_000558975.1 or HMPREF1388_RS05815 or WP_002484455.1 or HMPREF1388_RS04410 | -
Lysophospholipase L2 (2-acylglycerophosphoglycerol, n-C14:0) | 2-Acyl-sn-glycero-3-phosphoglycerol (n-C14:0) + H2O => Glycerophosphoglycerol + H+ + tetradecanoate (n-C14:0) | cytosol | 3.1.1.5 | WP_002484455.1 or HMPREF1388_RS05815 or HMPREF1388_RS04410 or WP_000558975.1 or HMPREF1388_RS07960 or EQW00_RS07735 | -
Lysophospholipase L2 (2-acylglycerophosphoglycerol, n-C14:1) | 2-Acyl-sn-glycero-3-phosphoglycerol (n-C14:1) + H2O => Glycerophosphoglycerol + H+ + tetradecenoate (n-C14:1) | cytosol | 3.1.1.5 | HMPREF1388_RS05815 or WP_002484455.1 or HMPREF1388_RS04410 or WP_000558975.1 or EQW00_RS07735 or HMPREF1388_RS07960 | -
Lysophospholipase L2 (2-acylglycerophosphoglycerol, n-C16:0) | 2-Acyl-sn-glycero-3-phosphoglycerol (n-C16:0) + H2O => Glycerophosphoglycerol + H+ + Hexadecanoate (n-C16:0) | cytosol | 3.1.1.5 | EQW00_RS07735 or HMPREF1388_RS07960 or WP_000558975.1 or WP_002484455.1 or HMPREF1388_RS04410 or HMPREF1388_RS05815 | -
Lysophospholipase L2 (2-acylglycerophosphoglycerol, n-C16:1) | 2-Acyl-sn-glycero-3-phosphoglycerol (n-C16:1) + H2O => Glycerophosphoglycerol + H+ + Hexadecenoate (n-C16:1) | cytosol | 3.1.1.5 | WP_000558975.1 or HMPREF1388_RS04410 or WP_002484455.1 or HMPREF1388_RS05815 or EQW00_RS07735 or HMPREF1388_RS07960 | -
Lysophospholipase L2 (2-acylglycerophosphoglycerol, n-C18:0) | 2-Acyl-sn-glycero-3-phosphoglycerol (n-C18:0) + H2O => Glycerophosphoglycerol + H+ + octadecanoate (n-C18:0) | cytosol | 3.1.1.5 | HMPREF1388_RS04410 or WP_002484455.1 or HMPREF1388_RS05815 or WP_000558975.1 or HMPREF1388_RS07960 or EQW00_RS07735 | -
Lysophospholipase L2 (2-acylglycerophosphoglycerol, n-C18:1) | 2-Acyl-sn-glycero-3-phosphoglycerol (n-C18:1) + H2O => Glycerophosphoglycerol + H+ + octadecenoate (n-C18:1) | cytosol | 3.1.1.5 | HMPREF1388_RS07960 or EQW00_RS07735 or HMPREF1388_RS05815 or WP_002484455.1 or HMPREF1388_RS04410 or WP_000558975.1 | -